One subsystem of AGORA2 Staphylococcus aureus M1007, a genome-scale metabolic model of Staphylococcus aureus M1007, version 2.01: 161 reactions and 23 genes (part 2 of 2).

83. isopentadecanoyl-glycerol-3-phosphate O-acyltransferase, EC 2.3.1.15
   Glycerol 3-phosphate + proton + fa3coa,Iso-C15:0 CoA Isopentadecanoyl-CoA → 1-isopentadecanoyl-sn-glycerol 3-phosphate (13-methyl-tetradecanoyl, iso-C15) + Coenzyme A  (cytosol)
   Genes: U51_RS13600 and U51_RS12800

84. isopentadecanoyl-1-acylglycerol-3-phosphate O-acyltransferase, EC 2.3.1.51
   1-isopentadecanoyl-sn-glycerol 3-phosphate (13-methyl-tetradecanoyl, iso-C15) + fa3coa,Iso-C15:0 CoA Isopentadecanoyl-CoA → Coenzyme A + proton + 1,2-diisopentadecanoyl-sn-glycerol 3-phosphate (13-methyl-tetradecanoyl, iso-C15)  (cytosol)
   Genes: U51_RS15875

85. isopentadecanoyl-phosphatidate cytidylyltransferase, EC 2.7.7.41
   CTP + proton + 1,2-diisopentadecanoyl-sn-glycerol 3-phosphate (13-methyl-tetradecanoyl, iso-C15) → CDP-1,2-diisopentadecanoylglycerol (13-methyl-tetradecanoyl, iso-C15) + Diphosphate  (cytosol)
   Genes: U51_RS12990

86. isopentadecanoyl-CDPdiacylglycerolsn-glycerol-3-phosphate 3-phosphatidyltransferase, EC 2.7.8.5
   CDP-1,2-diisopentadecanoylglycerol (13-methyl-tetradecanoyl, iso-C15) + Glycerol 3-phosphate → CMP + proton + Phosphatidylglycerophosphate (13-methyltetradecanoyl, iso-C15)  (cytosol)
   Genes: U51_RS13100

87. isohexadecanoyl-glycerol-3-phosphate O-acyltransferase, EC 2.3.1.15
   Glycerol 3-phosphate + proton + fa6coa,Iso-C16:0 CoA Isohexadecanoyl-CoA → 1-isohexadecanoyl-sn-glycerol 3-phosphate (14-methyl-pentadecanoyl, iso-C16) + Coenzyme A  (cytosol)
   Genes: U51_RS12800 and U51_RS13600

88. isohexadecanoyl-1-acylglycerol-3-phosphate O-acyltransferase, EC 2.3.1.51
   1-isohexadecanoyl-sn-glycerol 3-phosphate (14-methyl-pentadecanoyl, iso-C16) + fa6coa,Iso-C16:0 CoA Isohexadecanoyl-CoA → Coenzyme A + proton + 1,2-diisohexadecanoyl-sn-glycerol 3-phosphate (14-methyl-pentadecanoyl, iso-C16)  (cytosol)
   Genes: U51_RS15875

89. isohexadecanoyl-phosphatidate cytidylyltransferase, EC 2.7.7.41
   CTP + proton + 1,2-diisohexadecanoyl-sn-glycerol 3-phosphate (14-methyl-pentadecanoyl, iso-C16) → CDP-1,2-diisohexadecanoylglycerol (14-methyl-pentadecanoyl, iso-C16) + Diphosphate  (cytosol)
   Genes: U51_RS12990

90. isohexadecanoyl-CDPdiacylglycerolsn-glycerol-3-phosphate 3-phosphatidyltransferase, EC 2.7.8.5
   CDP-1,2-diisohexadecanoylglycerol (14-methyl-pentadecanoyl, iso-C16) + Glycerol 3-phosphate → CMP + proton + Phosphatidylglycerophosphate (14-methylpentadecanoyl, iso-C16)  (cytosol)
   Genes: U51_RS13100

91. isoheptadecanoyl-glycerol-3-phosphate O-acyltransferase, EC 2.3.1.15
   Glycerol 3-phosphate + fa11coa, Iso-C17:0 CoA Isoheptadecanoyl-CoA → 1-isoheptadecanoyl-sn-glycerol 3-phosphate (15-methyl-hexadecanoyl, iso-C17) + Coenzyme A  (cytosol)
   Genes: U51_RS13600 and U51_RS12800

92. isoheptadecanoyl-1-acylglycerol-3-phosphate O-acyltransferase, EC 2.3.1.51
   1-isoheptadecanoyl-sn-glycerol 3-phosphate (15-methyl-hexadecanoyl, iso-C17) + fa11coa, Iso-C17:0 CoA Isoheptadecanoyl-CoA → Coenzyme A + 1,2-diisoheptadecanoyl-sn-glycerol 3-phosphate (15-methyl-hexadecanoyl, iso-C17)  (cytosol)
   Genes: U51_RS15875

93. isoheptadecanoyl-phosphatidate cytidylyltransferase, EC 2.7.7.41
   CTP + proton + 1,2-diisoheptadecanoyl-sn-glycerol 3-phosphate (15-methyl-hexadecanoyl, iso-C17) → CDP-1,2-diisoheptadecanoylglycerol (15-methyl-hexadecanoyl, iso-C17) + Diphosphate  (cytosol)
   Genes: U51_RS12990

94. isoheptadecanoyl-CDPdiacylglycerolsn-glycerol-3-phosphate 3-phosphatidyltransferase, EC 2.7.8.5
   CDP-1,2-diisoheptadecanoylglycerol (15-methyl-hexadecanoyl, iso-C17) + Glycerol 3-phosphate → CMP + proton + Phosphatidylglycerophosphate (15-methyl-hexadecanoyl, iso-C17)  (cytosol)
   Genes: U51_RS13100

95. isoheptadecanoyl-Phosphatidylglycerophosphate phosphohydrolase, EC 3.1.3.27
   Water + Phosphatidylglycerophosphate (15-methyl-hexadecanoyl, iso-C17) → Phosphatidylglycerol (15-methyl-hexadecanoyl, iso-C17) + hydrogenphosphate  (cytosol)

96. isoheptadecanoyl-CDPdiacylglycerol-serine O-phosphatidyltransferase, EC 2.7.8.8
   CDP-1,2-diisoheptadecanoylglycerol (15-methyl-hexadecanoyl, iso-C17) + L-serine → CMP + proton + Phosphatidylserine (15-methyl-hexadecanoyl, iso-C17)  (cytosol)

97. isoheptadecanoyl-phosphatidylserine decarboxylase, EC 4.1.1.65
   proton + Phosphatidylserine (15-methyl-hexadecanoyl, iso-C17) → Carbon dioxide + Phosphatidylethanolamine (15-methyl-hexadecanoyl, iso-C17)  (cytosol)

98. isoheptadecanoyl-phosphatidic acid phosphatase, EC 3.1.3.4
   Water + 1,2-diisoheptadecanoyl-sn-glycerol 3-phosphate (15-methyl-hexadecanoyl, iso-C17) → 1,2-Diisoheptadecanoyl-sn-glycerol + hydrogenphosphate  (cytosol)

99. isoheptadecanoyl-Diacylglycerol kinase, EC 2.7.1.107
   1,2-Diisoheptadecanoyl-sn-glycerol + ATP → ADP + proton + 1,2-diisoheptadecanoyl-sn-glycerol 3-phosphate (15-methyl-hexadecanoyl, iso-C17)  (cytosol)
   Genes: U51_RS15080

100. glycerol-3-phosphate cytidylyltransferase, EC 2.7.7.39
   CTP + Glycerol 3-phosphate + proton → CDPglycerol + Diphosphate  (cytosol)
   Genes: U51_RS09745

101. Glycerol-3-Phosphate Dehydrogenase (NAD), EC 1.1.1.94
   Glycerol 3-phosphate + Nicotinamide adenine dinucleotide ⇌ Dihydroxyacetone phosphate + proton + Nicotinamide adenine dinucleotide - reduced  (cytosol)
   Genes: U51_RS14255

102. Alkaline Phosphatase, EC 3.1.3.1
   Dihydroxyacetone phosphate + Water → glycerone + hydrogenphosphate  (cytosol)
   Genes: U51_RS05870

103. glycerol-3-phosphate dehydrogenase (NADP), EC 1.1.1.94
   Glycerol 3-phosphate + Nicotinamide adenine dinucleotide phosphate → Dihydroxyacetone phosphate + proton + Nicotinamide adenine dinucleotide phosphate - reduced  (cytosol)
   Genes: U51_RS14255

104. glycerol-3-phosphate dehydrogenase (ubiquinone-8), EC 1.1.99.5
   Glycerol 3-phosphate + Ubiquinone-8 → Dihydroxyacetone phosphate + Ubiquinol-8  (cytosol)
   Genes: U51_RS13185

105. glycerol-3-phosphate dehydrogenase (menaquinone-8), EC 1.1.99.5
   Glycerol 3-phosphate + Menaquinone 8 → Dihydroxyacetone phosphate + Menaquinol 8  (cytosol)
   Genes: U51_RS13185

106. glycerol-3-phosphate dehydrogenase (demethylmenaquinone-8), EC 1.1.99.5
   2-Demethylmenaquinone 8 + Glycerol 3-phosphate → 2-Demethylmenaquinol 8 + Dihydroxyacetone phosphate  (cytosol)
   Genes: U51_RS13185

107. glycerol 3 phosphate dehydrogenase FAD irreversible
   Flavin adenine dinucleotide oxidized + Glycerol 3-phosphate → Dihydroxyacetone phosphate + Flavin adenine dinucleotide reduced  (cytosol)
   Genes: U51_RS13185

108. Phosphatidylserine syntase (n-C18:0), EC 2.7.8.8
   CDP-1,2-dioctadecanoylglycerol + L-serine → CMP + proton + phosphatidylserine (dioctadecanoyl, n-C18:0)  (cytosol)

109. Phosphatidylserine decarboxylase (n-C18:0), EC 4.1.1.65
   proton + phosphatidylserine (dioctadecanoyl, n-C18:0) → Carbon dioxide + phosphatidylethanolamine (dioctadecanoyl, n-C18:0)  (cytosol)

110. anteisopentadecanoyl-UDP-glucosyltransferase (monoglucosyl)
   1,2-Dianteisopentadecanoyl-sn-glycerol + UDPglucose ⇌ proton + Monoglucosyl-1,2 dianteisopentadecanoylglycerol + UDP  (cytosol)
   Genes: U51_RS11350

111. anteisopentadecanoyl-UDP-glucosyltransferase (diglucosyl)
   Monoglucosyl-1,2 dianteisopentadecanoylglycerol + UDPglucose ⇌ Diglucosyl-1,2 dianteisopentadecanoylglycerol + proton + UDP  (cytosol)
   Genes: U51_RS11350

112. apolipoprotein N acyl transferase, EC 2.3.1.-
   Acetyl-CoA + Water + 2,3,4,5-Tetrahydrodipicolinate ⇌ N Acetyl L 2 amino 6 oxopimelate + Coenzyme A  (cytosol)
   Genes: 1158707.3.1545.peg

113. 6-carboxyhexanoate-CoA ligase, EC 6.2.1.14
   ATP + Coenzyme A + Pimelate → AMP + Pimeloyl-CoA + Diphosphate  (cytosol)

114. diacylglycerol kinase (n-C12:0), EC 2.7.1.107
   1,2-Diacyl-sn-glycerol (didodecanoyl, n-C12:0) + ATP → ADP + proton + 1,2-didodecanoyl-sn-glycerol 3-phosphate  (cytosol)
   Genes: U51_RS15080

115. diacylglycerol kinase (n-C14:0), EC 2.7.1.107
   1,2-Diacyl-sn-glycerol (ditetradecanoyl, n-C14:0) + ATP → ADP + proton + 1,2-ditetradecanoyl-sn-glycerol 3-phosphate  (cytosol)
   Genes: U51_RS15080

116. diacylglycerol kinase (n-C14:1), EC 2.7.1.107
   1,2-Diacyl-sn-glycerol (ditetradec-7-enoyl, n-C14:1) + ATP → ADP + proton + 1,2-ditetradec-7-enoyl-sn-glycerol 3-phosphate  (cytosol)
   Genes: U51_RS15080

117. diacylglycerol kinase (n-C16:0), EC 2.7.1.107
   1,2-Diacyl-sn-glycerol (dihexadecanoyl, n-C16:0) + ATP → ADP + proton + 1,2-dihexadecanoyl-sn-glycerol 3-phosphate  (cytosol)
   Genes: U51_RS15080

118. diacylglycerol kinase (n-C16:1), EC 2.7.1.107
   1,2-Diacyl-sn-glycerol (dihexadec-9-enoyl, n-C16:1) + ATP → ADP + proton + 1,2-dihexadec-9-enoyl-sn-glycerol 3-phosphate  (cytosol)
   Genes: U51_RS15080

119. diacylglycerol kinase (n-C18:1), EC 2.7.1.107
   1,2-Diacyl-sn-glycerol (dioctadec-11-enoyl, n-C18:1) + ATP → ADP + proton + 1,2-dioctadec-11-enoyl-sn-glycerol 3-phosphate  (cytosol)
   Genes: U51_RS15080

120. Glycerophosphodiester Phosphodiesterase (Glycerophosphocholine), EC 3.1.4.2, 3.1.4.46
   sn-Glycero-3-phosphocholine + Water → Choline + Glycerol 3-phosphate + proton  (cytosol)
   Genes: (U51_RS11925 or U51_RS06490) or (U51_RS15840 or U51_RS07355 or U51_RS11070)

121. anteisopentadecanoyl-Diacylglycerol kinase, EC 2.7.1.107
   1,2-Dianteisopentadecanoyl-sn-glycerol + ATP → ADP + proton + 1,2-dianteisopentadecanoyl-sn-glycerol 3-phosphate (12-methyl-tetradecanoyl, anteiso-C15)  (cytosol)
   Genes: U51_RS15080

122. isohexadecanoyl-Diacylglycerol kinase, EC 2.7.1.107
   1,2-Diisohexadecanoyl-sn-glycerol + ATP → ADP + proton + 1,2-diisohexadecanoyl-sn-glycerol 3-phosphate (14-methyl-pentadecanoyl, iso-C16)  (cytosol)
   Genes: U51_RS15080

123. isopentadecanoyl-Diacylglycerol kinase, EC 2.7.1.107
   1,2-Diisopentadecanoyl-sn-glycerol + ATP → ADP + proton + 1,2-diisopentadecanoyl-sn-glycerol 3-phosphate (13-methyl-tetradecanoyl, iso-C15)  (cytosol)
   Genes: U51_RS15080

124. isotetradecanoyl-Diacylglycerol kinase, EC 2.7.1.107
   1,2-Diisotetradecanoyl-sn-glycerol + ATP → ADP + proton + 1,2-diisotetradecanoyl-sn-glycerol 3-phosphate (12-methyl-tridecanoyl, iso-C14)  (cytosol)
   Genes: U51_RS15080

125. Lysophospholipase L1 (2-acylglycerophosphoethanolamine, n-C12:0), EC 3.1.1.5
   1-Acyl-sn-glycero-3-phosphoethanolamine (n-C12:0) + Water → laurate + sn-Glycero-3-phosphoethanolamine + proton  (cytosol)
   Genes: U51_RS16090 or U51_RS13190

126. Glycerophosphodiester phosphodiesterase (Glycerophosphoethanolamine), EC 3.1.4.46
   sn-Glycero-3-phosphoethanolamine + Water → Ethanolamine + Glycerol 3-phosphate + proton  (cytosol)
   Genes: (U51_RS11925 or U51_RS06490) or (U51_RS11070 or U51_RS15840 or U51_RS07355)

127. Lysophospholipase L1 (2-acylglycerophosphoethanolamine, n-C14:0), EC 3.1.1.5
   1-Acyl-sn-glycero-3-phosphoethanolamine (n-C14:0) + Water → sn-Glycero-3-phosphoethanolamine + proton + tetradecanoate (n-C14:0)  (cytosol)
   Genes: U51_RS13190 or U51_RS16090

128. Lysophospholipase L1 (2-acylglycerophosphoethanolamine, n-C14:1), EC 3.1.1.5
   1-Acyl-sn-glycero-3-phosphoethanolamine (n-C14:1) + Water → sn-Glycero-3-phosphoethanolamine + proton + tetradecenoate (n-C14:1)  (cytosol)
   Genes: U51_RS13190 or U51_RS16090

129. Lysophospholipase L1 (2-acylglycerophosphoethanolamine, n-C16:0), EC 3.1.1.5
   1-Acyl-sn-glycero-3-phosphoethanolamine (n-C16:0) + Water → sn-Glycero-3-phosphoethanolamine + proton + Hexadecanoate (n-C16:0)  (cytosol)
   Genes: U51_RS16090 or U51_RS13190

130. Lysophospholipase L1 (2-acylglycerophosphoethanolamine, n-C16:1), EC 3.1.1.5
   1-Acyl-sn-glycero-3-phosphoethanolamine (n-C16:1) + Water → sn-Glycero-3-phosphoethanolamine + proton + Hexadecenoate (n-C16:1)  (cytosol)
   Genes: U51_RS13190 or U51_RS16090

131. Lysophospholipase L1 (2-acylglycerophosphoethanolamine, n-C18:0), EC 3.1.1.5
   1-Acyl-sn-glycero-3-phosphoethanolamine (n-C18:0) + Water → sn-Glycero-3-phosphoethanolamine + proton + octadecanoate (n-C18:0)  (cytosol)
   Genes: U51_RS13190 or U51_RS16090

132. Lysophospholipase L1 (2-acylglycerophosphoethanolamine, n-C18:1), EC 3.1.1.5
   1-Acyl-sn-glycero-3-phosphoethanolamine (n-C18:1) + Water → sn-Glycero-3-phosphoethanolamine + proton + octadecenoate (n-C18:1)  (cytosol)
   Genes: U51_RS16090 or U51_RS13190

133. Lysophospholipase L1 (2-acylglycerophosphoglycerol, n-C12:0), EC 3.1.1.5
   1-Acyl-sn-glycero-3-phosphoglycerol (n-C12:0) + Water → laurate + Glycerophosphoglycerol + proton  (cytosol)
   Genes: U51_RS13190 or U51_RS16090

134. Glycerophosphodiester phosphodiesterase (Glycerophosphoglycerol), EC 3.1.4.46
   Glycerophosphoglycerol + Water → Glycerol 3-phosphate + Glycerol + proton  (cytosol)
   Genes: (U51_RS11925 or U51_RS06490) or (U51_RS15840 or U51_RS07355 or U51_RS11070)

135. Lysophospholipase L1 (2-acylglycerophosphoglycerol, n-C14:0), EC 3.1.1.5
   1-Acyl-sn-glycero-3-phosphoglycerol (n-C14:0) + Water → Glycerophosphoglycerol + proton + tetradecanoate (n-C14:0)  (cytosol)
   Genes: U51_RS13190 or U51_RS16090

136. Lysophospholipase L1 (2-acylglycerophosphoglycerol, n-C14:1), EC 3.1.1.5
   1-Acyl-sn-glycero-3-phosphoglycerol (n-C14:1) + Water → Glycerophosphoglycerol + proton + tetradecenoate (n-C14:1)  (cytosol)
   Genes: U51_RS13190 or U51_RS16090

137. Lysophospholipase L1 (2-acylglycerophosphoglycerol, n-C16:0), EC 3.1.1.5
   1-Acyl-sn-glycero-3-phosphoglycerol (n-C16:0) + Water → Glycerophosphoglycerol + proton + Hexadecanoate (n-C16:0)  (cytosol)
   Genes: U51_RS13190 or U51_RS16090

138. Lysophospholipase L1 (2-acylglycerophosphoglycerol, n-C16:1), EC 3.1.1.5
   1-Acyl-sn-glycero-3-phosphoglycerol (n-C16:1) + Water → Glycerophosphoglycerol + proton + Hexadecenoate (n-C16:1)  (cytosol)
   Genes: U51_RS16090 or U51_RS13190

139. Lysophospholipase L1 (2-acylglycerophosphoglycerol, n-C18:0), EC 3.1.1.5
   1-Acyl-sn-glycero-3-phosphoglycerol (n-C18:0) + Water → Glycerophosphoglycerol + proton + octadecanoate (n-C18:0)  (cytosol)
   Genes: U51_RS16090 or U51_RS13190

140. Lysophospholipase L1 (2-acylglycerophosphoglycerol, n-C18:1), EC 3.1.1.5
   1-Acyl-sn-glycero-3-phosphoglycerol (n-C18:1) + Water → Glycerophosphoglycerol + proton + octadecenoate (n-C18:1)  (cytosol)
   Genes: U51_RS13190 or U51_RS16090

141. Lysophospholipase L2 (2-acylglycerophosphotidate, n-C12:0), EC 3.1.1.5
   2-dodecanoyl-sn-glycerol 3-phosphate + Water → laurate + Glycerol 3-phosphate + 2 proton  (cytosol)
   Genes: U51_RS13190 or U51_RS16090

142. Lysophospholipase L2 (2-acylglycerophosphotidate, n-C14:0), EC 3.1.1.5
   2-tetradecanoyl-sn-glycerol 3-phosphate + Water → Glycerol 3-phosphate + 2 proton + tetradecanoate (n-C14:0)  (cytosol)
   Genes: U51_RS13190 or U51_RS16090

143. Lysophospholipase L2 (2-acylglycerophosphotidate, n-C14:1), EC 3.1.1.5
   2-tetradec-7-enoyl-sn-glycerol 3-phosphate + Water → Glycerol 3-phosphate + 2 proton + tetradecenoate (n-C14:1)  (cytosol)
   Genes: U51_RS13190 or U51_RS16090

144. Lysophospholipase L2 (2-acylglycerophosphotidate, n-C16:0), EC 3.1.1.5
   2-hexadecanoyl-sn-glycerol 3-phosphate + Water → Glycerol 3-phosphate + 2 proton + Hexadecanoate (n-C16:0)  (cytosol)
   Genes: U51_RS13190 or U51_RS16090

145. Lysophospholipase L2 (2-acylglycerophosphotidate, n-C16:1), EC 3.1.1.5
   2-hexadec-9-enoyl-sn-glycerol 3-phosphate + Water → Glycerol 3-phosphate + 2 proton + Hexadecenoate (n-C16:1)  (cytosol)
   Genes: U51_RS16090 or U51_RS13190

146. Lysophospholipase L2 (2-acylglycerophosphotidate, n-C18:0), EC 3.1.1.5
   2-octadecanoyl-sn-glycerol 3-phosphate + Water → Glycerol 3-phosphate + 2 proton + octadecanoate (n-C18:0)  (cytosol)
   Genes: U51_RS16090 or U51_RS13190

147. Lysophospholipase L2 (2-acylglycerophosphotidate, n-C18:1), EC 3.1.1.5
   2-octadec-11-enoyl-sn-glycerol 3-phosphate + Water → Glycerol 3-phosphate + 2 proton + octadecenoate (n-C18:1)  (cytosol)
   Genes: U51_RS16090 or U51_RS13190

148. Lysophospholipase L2 (2-acylglycerophosphoethanolamine, n-C12:0), EC 3.1.1.5
   2-Acyl-sn-glycero-3-phosphoethanolamine (n-C12:0) + Water → laurate + sn-Glycero-3-phosphoethanolamine + proton  (cytosol)
   Genes: U51_RS16090 or U51_RS13190

149. Lysophospholipase L2 (2-acylglycerophosphoethanolamine, n-C14:0), EC 3.1.1.5
   2-Acyl-sn-glycero-3-phosphoethanolamine (n-C14:0) + Water → sn-Glycero-3-phosphoethanolamine + proton + tetradecanoate (n-C14:0)  (cytosol)
   Genes: U51_RS16090 or U51_RS13190

150. Lysophospholipase L2 (2-acylglycerophosphoethanolamine, n-C14:1), EC 3.1.1.5
   2-Acyl-sn-glycero-3-phosphoethanolamine (n-C14:1) + Water → sn-Glycero-3-phosphoethanolamine + proton + tetradecenoate (n-C14:1)  (cytosol)
   Genes: U51_RS13190 or U51_RS16090

151. Lysophospholipase L2 (2-acylglycerophosphoethanolamine, n-C16:0), EC 3.1.1.5
   2-Acyl-sn-glycero-3-phosphoethanolamine (n-C16:0) + Water → sn-Glycero-3-phosphoethanolamine + proton + Hexadecanoate (n-C16:0)  (cytosol)
   Genes: U51_RS16090 or U51_RS13190

152. Lysophospholipase L2 (2-acylglycerophosphoethanolamine, n-C16:1), EC 3.1.1.5
   2-Acyl-sn-glycero-3-phosphoethanolamine (n-C16:1) + Water → sn-Glycero-3-phosphoethanolamine + proton + Hexadecenoate (n-C16:1)  (cytosol)
   Genes: U51_RS16090 or U51_RS13190

153. Lysophospholipase L2 (2-acylglycerophosphoethanolamine, n-C18:0), EC 3.1.1.5
   2-Acyl-sn-glycero-3-phosphoethanolamine (n-C18:0) + Water → sn-Glycero-3-phosphoethanolamine + proton + octadecanoate (n-C18:0)  (cytosol)
   Genes: U51_RS16090 or U51_RS13190

154. Lysophospholipase L2 (2-acylglycerophosphoethanolamine, n-C18:1), EC 3.1.1.5
   2-Acyl-sn-glycero-3-phosphoethanolamine (n-C18:1) + Water → sn-Glycero-3-phosphoethanolamine + proton + octadecenoate (n-C18:1)  (cytosol)
   Genes: U51_RS13190 or U51_RS16090

155. Lysophospholipase L2 (2-acylglycerophosphoglycerol, n-C12:0), EC 3.1.1.5
   2-Acyl-sn-glycero-3-phosphoglycerol (n-C12:0) + Water → laurate + Glycerophosphoglycerol + proton  (cytosol)
   Genes: U51_RS13190 or U51_RS16090

156. Lysophospholipase L2 (2-acylglycerophosphoglycerol, n-C14:0), EC 3.1.1.5
   2-Acyl-sn-glycero-3-phosphoglycerol (n-C14:0) + Water → Glycerophosphoglycerol + proton + tetradecanoate (n-C14:0)  (cytosol)
   Genes: U51_RS16090 or U51_RS13190

157. Lysophospholipase L2 (2-acylglycerophosphoglycerol, n-C14:1), EC 3.1.1.5
   2-Acyl-sn-glycero-3-phosphoglycerol (n-C14:1) + Water → Glycerophosphoglycerol + proton + tetradecenoate (n-C14:1)  (cytosol)
   Genes: U51_RS13190 or U51_RS16090

158. Lysophospholipase L2 (2-acylglycerophosphoglycerol, n-C16:0), EC 3.1.1.5
   2-Acyl-sn-glycero-3-phosphoglycerol (n-C16:0) + Water → Glycerophosphoglycerol + proton + Hexadecanoate (n-C16:0)  (cytosol)
   Genes: U51_RS13190 or U51_RS16090

159. Lysophospholipase L2 (2-acylglycerophosphoglycerol, n-C16:1), EC 3.1.1.5
   2-Acyl-sn-glycero-3-phosphoglycerol (n-C16:1) + Water → Glycerophosphoglycerol + proton + Hexadecenoate (n-C16:1)  (cytosol)
   Genes: U51_RS13190 or U51_RS16090

160. Lysophospholipase L2 (2-acylglycerophosphoglycerol, n-C18:0), EC 3.1.1.5
   2-Acyl-sn-glycero-3-phosphoglycerol (n-C18:0) + Water → Glycerophosphoglycerol + proton + octadecanoate (n-C18:0)  (cytosol)
   Genes: U51_RS16090 or U51_RS13190

161. Lysophospholipase L2 (2-acylglycerophosphoglycerol, n-C18:1), EC 3.1.1.5
   2-Acyl-sn-glycero-3-phosphoglycerol (n-C18:1) + Water → Glycerophosphoglycerol + proton + octadecenoate (n-C18:1)  (cytosol)
   Genes: U51_RS13190 or U51_RS16090

Subsystem: Glycerophospholipid metabolism